One subsystem of AGORA2 Campylobacter jejuni subsp jejuni 1213, a genome-scale metabolic model of Campylobacter jejuni subsp jejuni 1213, version 2.01: 3 reactions and 10 genes.

1. Superoxide Dismutase, EC 1.15.1.1
   2 H+ + 2 superoxide -> Hydrogen peroxide + O2  (cytosol)
   Genes: CJE52_RS00200 or WP_002851662.1

2. hydrogen peroxide reductase (thioredoxin), EC 1.11.1.7
   Hydrogen peroxide + Reduced thioredoxin -> 2 H2O + Oxidized thioredoxin  (cytosol)
   Genes: WP_002922117.1 or WP_002921354.1 or WP_002869638.1 or CJE52_RS07275 or WP_002867533.1 or WP_002922818.1

3. Hydrogen-Peroxide:Hydrogen-Peroxide Oxidoreductase Ec:1.11.1.6
   2 Hydrogen peroxide -> 2 H2O + O2  (cytosol)
   Genes: (CJE52_RS01030 or WP_002868474.1) or (WP_002868474.1 or CJE52_RS01030)

Subsystem: ROS detoxification